# Biosynthesis of amino acids - Candidatus Enterovibrio altilux
KEGG pathway elux01230
Organism: Candidatus Enterovibrio altilux (Prokaryotes > Bacteria > other Gammaproteobacteria > Enterovibrio)
Genes are placed on KEGG's reference pathway by orthology. The organism may not use every step.
Class: Pathway map

## Shikimate pathway, phosphoenolpyruvate + erythrose-4P => chorismate (module M00022, complete in this genome)
1) Phosphoenolpyruvate + D-Erythrose 4-phosphate => 2-Dehydro-3-deoxy-D-arabino-heptonate 7-phosphate. Phosphoenolpyruvate + D-Erythrose 4-phosphate + H2O <=> 2-Dehydro-3-deoxy-D-arabino-heptonate 7-phosphate + Orthophosphate (R01826, EC 2.5.1.54). Catalysed by 3-deoxy-7-phosphoheptulonate synthase: BTN50_0632.
2) 2-Dehydro-3-deoxy-D-arabino-heptonate 7-phosphate => 3-Dehydroquinate. 2-Dehydro-3-deoxy-D-arabino-heptonate 7-phosphate <=> 3-Dehydroquinate + Orthophosphate (R03083, EC 4.2.3.4). Catalysed by 3-dehydroquinate synthase: BTN50_1028.
3) 3-Dehydroquinate => 3-Dehydroshikimate. 3-Dehydroquinate <=> 3-Dehydroshikimate + H2O (R03084, EC 4.2.1.10). Catalysed by 3-dehydroquinate dehydratase II: BTN50_0852.
4) 3-Dehydroshikimate => Shikimate. Shikimate + NADP+ <=> 3-Dehydroshikimate + NADPH + H+ (R02413, EC 1.1.1.25). Catalysed by shikimate dehydrogenase: BTN50_1658.
5) Shikimate => Shikimate 3-phosphate. ATP + Shikimate <=> ADP + Shikimate 3-phosphate (R02412, EC 2.7.1.71). Catalysed by shikimate kinase: BTN50_1027.
6) Shikimate 3-phosphate => 5-O-(1-Carboxyvinyl)-3-phosphoshikimate. Phosphoenolpyruvate + Shikimate 3-phosphate <=> Orthophosphate + 5-O-(1-Carboxyvinyl)-3-phosphoshikimate (R03460, EC 2.5.1.19). Catalysed by 3-phosphoshikimate 1-carboxyvinyltransferase: BTN50_1453.
7) 5-O-(1-Carboxyvinyl)-3-phosphoshikimate => Chorismate. 5-O-(1-Carboxyvinyl)-3-phosphoshikimate <=> Chorismate + Orthophosphate (R01714, EC 4.2.3.5). Catalysed by chorismate synthase: BTN50_0539.

## Glycolysis, core module involving three-carbon compounds (module M00002, complete in this genome)
1) Glycerone phosphate <=> D-Glyceraldehyde 3-phosphate. D-Glyceraldehyde 3-phosphate <=> Glycerone phosphate (R01015, EC 5.3.1.1). Catalysed by triosephosphate isomerase (TIM): BTN50_1096.
2) D-Glyceraldehyde 3-phosphate <=> 3-Phospho-D-glyceroyl phosphate. D-Glyceraldehyde 3-phosphate + Orthophosphate + NAD+ <=> 3-Phospho-D-glyceroyl phosphate + NADH + H+ (R01061, EC 1.2.1.12). Catalysed by glyceraldehyde 3-phosphate dehydrogenase (phosphorylating): BTN50_1928.
3) 3-Phospho-D-glyceroyl phosphate <=> 3-Phospho-D-glycerate. ATP + 3-Phospho-D-glycerate <=> ADP + 3-Phospho-D-glyceroyl phosphate (R01512, EC 2.7.2.3). Catalysed by phosphoglycerate kinase: BTN50_0754.
4) 3-Phospho-D-glycerate <=> 2-Phospho-D-glycerate. 2-Phospho-D-glycerate <=> 3-Phospho-D-glycerate (R01518, EC 5.4.2.12). Catalysed by 2,3-bisphosphoglycerate-independent phosphoglycerate mutase: BTN50_0716.
5) 2-Phospho-D-glycerate <=> Phosphoenolpyruvate. 2-Phospho-D-glycerate <=> Phosphoenolpyruvate + H2O (R00658, EC 4.2.1.11). Catalysed by enolase 1/2/3: BTN50_0294.
6) Phosphoenolpyruvate => Pyruvate. ATP + Pyruvate <=> ADP + Phosphoenolpyruvate (R00200, EC 2.7.1.40). Catalysed by pyruvate kinase: BTN50_1205.

## Serine biosynthesis, glycerate-3P => serine (module M00020, complete in this genome)
1) 3-Phospho-D-glycerate <=> 3-Phosphonooxypyruvate. 3-Phospho-D-glycerate + NAD+ <=> 3-Phosphonooxypyruvate + NADH + H+ (R01513, EC 1.1.1.95). Catalysed by D-3-phosphoglycerate dehydrogenase / 2-oxoglutarate reductase: BTN50_0252.
2) 3-Phosphonooxypyruvate <=> O-Phospho-L-serine. O-Phospho-L-serine + 2-Oxoglutarate <=> 3-Phosphonooxypyruvate + L-Glutamate (R04173, EC 2.6.1.52). Catalysed by phosphoserine aminotransferase: BTN50_1480.
3) O-Phospho-L-serine => L-Serine. O-Phospho-L-serine + H2O <=> L-Serine + Orthophosphate (R00582, EC 3.1.3.3). Catalysed by phosphoserine phosphatase: BTN50_1204.

## Tyrosine biosynthesis, chorismate => HPP => tyrosine (module M00025, complete in this genome)
1) Chorismate <=> Prephenate (R01715, EC 5.4.99.5). Catalysed by chorismate mutase / prephenate dehydrogenase: BTN50_1840.
2) Prephenate => 3-(4-Hydroxyphenyl)pyruvate. Prephenate + NAD+ <=> 3-(4-Hydroxyphenyl)pyruvate + CO2 + NADH + H+ (R01728, EC 1.3.1.12). Catalysed by chorismate mutase / prephenate dehydrogenase: BTN50_1840.
3) 3-(4-Hydroxyphenyl)pyruvate => L-Tyrosine. L-Tyrosine + 2-Oxoglutarate <=> 3-(4-Hydroxyphenyl)pyruvate + L-Glutamate (R00734, EC 2.6.1.57). Catalysed by aromatic-amino-acid transaminase: BTN50_1856.

## Citrate cycle, first carbon oxidation, oxaloacetate => 2-oxoglutarate (module M00010, complete in this genome)
1) Oxaloacetate + Acetyl-CoA => Citrate. Citrate + CoA <=> Acetyl-CoA + H2O + Oxaloacetate (R00351, EC 2.3.3.1). Catalysed by citrate synthase: BTN50_1973.
2) Citrate => Isocitrate. Citrate <=> cis-Aconitate + H2O (R01325, EC 4.2.1.3). Catalysed by aconitate hydratase 2 / 2-methylisocitrate dehydratase: BTN50_2110. Then: Isocitrate <=> cis-Aconitate + H2O (R01900, EC 4.2.1.3). Catalysed by aconitate hydratase 2 / 2-methylisocitrate dehydratase: BTN50_2110. Alternatively: Citrate <=> Isocitrate (R01324, EC 4.2.1.3). Catalysed by aconitate hydratase 2 / 2-methylisocitrate dehydratase: BTN50_2110.
3) Isocitrate => 2-Oxoglutarate. Isocitrate + NADP+ <=> Oxalosuccinate + NADPH + H+ (R01899, EC 1.1.1.42). Catalysed by isocitrate dehydrogenase: BTN50_0400. Then: Oxalosuccinate <=> 2-Oxoglutarate + CO2 (R00268, EC 1.1.1.42). Catalysed by isocitrate dehydrogenase: BTN50_0400. Alternatively: Isocitrate + NADP+ <=> 2-Oxoglutarate + CO2 + NADPH + H+ (R00267, EC 1.1.1.42). Catalysed by isocitrate dehydrogenase: BTN50_0400.

## Lysine biosynthesis, succinyl-DAP pathway, aspartate => lysine (module M00016, partly present)
1) L-Aspartate => 4-Phospho-L-aspartate. ATP + L-Aspartate <=> ADP + 4-Phospho-L-aspartate (R00480, EC 2.7.2.4). Catalysed by bifunctional aspartokinase / homoserine dehydrogenase 2: BTN50_1297.
2) 4-Phospho-L-aspartate => L-Aspartate 4-semialdehyde. L-Aspartate 4-semialdehyde + Orthophosphate + NADP+ <=> 4-Phospho-L-aspartate + NADPH + H+ (R02291, EC 1.2.1.11). Catalysed by aspartate-semialdehyde dehydrogenase: BTN50_0580.
3) L-Aspartate 4-semialdehyde => (2S,4S)-4-Hydroxy-2,3,4,5-tetrahydrodipicolinate. L-Aspartate 4-semialdehyde + Pyruvate <=> (2S,4S)-4-Hydroxy-2,3,4,5-tetrahydrodipicolinate + H2O (R10147, EC 4.3.3.7). Catalysed by 4-hydroxy-tetrahydrodipicolinate synthase: BTN50_1312.
4) (2S,4S)-4-Hydroxy-2,3,4,5-tetrahydrodipicolinate => 2,3,4,5-Tetrahydrodipicolinate. 2,3,4,5-Tetrahydrodipicolinate + NAD+ + H2O <=> (2S,4S)-4-Hydroxy-2,3,4,5-tetrahydrodipicolinate + NADH + H+ (R04198, EC 1.17.1.8). Catalysed by 4-hydroxy-tetrahydrodipicolinate reductase: BTN50_0423. Alternatively: 2,3,4,5-Tetrahydrodipicolinate + NADP+ + H2O <=> (2S,4S)-4-Hydroxy-2,3,4,5-tetrahydrodipicolinate + NADPH + H+ (R04199, EC 1.17.1.8). Catalysed by 4-hydroxy-tetrahydrodipicolinate reductase: BTN50_0423.
5) 2,3,4,5-Tetrahydrodipicolinate => N-Succinyl-2-L-amino-6-oxoheptanedioate. Succinyl-CoA + 2,3,4,5-Tetrahydrodipicolinate + H2O <=> CoA + N-Succinyl-2-L-amino-6-oxoheptanedioate (R04365, EC 2.3.1.117). Catalysed by 2,3,4,5-tetrahydropyridine-2,6-dicarboxylate N-succinyltransferase: BTN50_1150.
6) N-Succinyl-2-L-amino-6-oxoheptanedioate => N-Succinyl-LL-2,6-diaminoheptanedioate. N-Succinyl-LL-2,6-diaminoheptanedioate + 2-Oxoglutarate <=> N-Succinyl-2-L-amino-6-oxoheptanedioate + L-Glutamate (R04475, EC 2.6.1.17). Catalysed by acetylornithine/N-succinyldiaminopimelate aminotransferase: BTN50_0813.
7) N-Succinyl-LL-2,6-diaminoheptanedioate => LL-2,6-Diaminoheptanedioate. N-Succinyl-LL-2,6-diaminoheptanedioate + H2O <=> Succinate + LL-2,6-Diaminoheptanedioate (R02734, EC 3.5.1.18). Catalysed by succinyl-diaminopimelate desuccinylase: BTN50_0072.
8) LL-2,6-Diaminoheptanedioate <=> meso-2,6-Diaminoheptanedioate (R02735, EC 5.1.1.7). Catalysed by diaminopimelate epimerase: BTN50_0770.
9) meso-2,6-Diaminoheptanedioate => L-Lysine. Reaction R00451. No gene is listed for this step.

## Valine/isoleucine biosynthesis, pyruvate => valine / 2-oxobutanoate => isoleucine (module M00019, partly present)
1) Pyruvate => (S)-2-Acetolactate. (S)-2-Acetolactate + CO2 <=> 2 Pyruvate (R00226, EC 2.2.1.6). Catalysed by acetolactate synthase I/II/III large subunit: BTN50_1202.
2) (S)-2-Acetolactate <=> 3-Hydroxy-3-methyl-2-oxobutanoic acid (R05071, EC 1.1.1.86). Catalysed by ketol-acid reductoisomerase: BTN50_0938.
3) 3-Hydroxy-3-methyl-2-oxobutanoic acid => (R)-2,3-Dihydroxy-3-methylbutanoate. (R)-2,3-Dihydroxy-3-methylbutanoate + NADP+ <=> 3-Hydroxy-3-methyl-2-oxobutanoic acid + NADPH + H+ (R04440, EC 1.1.1.86). Catalysed by ketol-acid reductoisomerase: BTN50_0938.
* Alternative to steps 2-3: (S)-2-Acetolactate => (R)-2,3-Dihydroxy-3-methylbutanoate. (R)-2,3-Dihydroxy-3-methylbutanoate + NADP+ <=> (S)-2-Acetolactate + NADPH + H+ (R04439, EC 1.1.1.86). Catalysed by ketol-acid reductoisomerase: BTN50_0938.
4) (R)-2,3-Dihydroxy-3-methylbutanoate => 3-Methyl-2-oxobutanoic acid. (R)-2,3-Dihydroxy-3-methylbutanoate <=> 3-Methyl-2-oxobutanoic acid + H2O (R04441, EC 4.2.1.9). Catalysed by dihydroxy-acid dehydratase: BTN50_0987.
5) 3-Methyl-2-oxobutanoic acid <=> L-Valine. Reaction R01214. No gene is listed for this step.
6) New starting compound: 2-Oxobutanoate => (S)-2-Aceto-2-hydroxybutanoate. Pyruvate + 2-Oxobutanoate <=> (S)-2-Aceto-2-hydroxybutanoate + CO2 (R08648, EC 2.2.1.6). Catalysed by acetolactate synthase I/II/III large subunit: BTN50_1202.
7) (S)-2-Aceto-2-hydroxybutanoate <=> (R)-3-Hydroxy-3-methyl-2-oxopentanoate (R05069, EC 1.1.1.86). Catalysed by ketol-acid reductoisomerase: BTN50_0938.
8) (R)-3-Hydroxy-3-methyl-2-oxopentanoate => (R)-2,3-Dihydroxy-3-methylpentanoate. (R)-2,3-Dihydroxy-3-methylpentanoate + NADP+ <=> (R)-3-Hydroxy-3-methyl-2-oxopentanoate + NADPH + H+ (R05068, EC 1.1.1.86). Catalysed by ketol-acid reductoisomerase: BTN50_0938.
9) (R)-2,3-Dihydroxy-3-methylpentanoate => (S)-3-Methyl-2-oxopentanoic acid. (R)-2,3-Dihydroxy-3-methylpentanoate <=> (S)-3-Methyl-2-oxopentanoic acid + H2O (R05070, EC 4.2.1.9). Catalysed by dihydroxy-acid dehydratase: BTN50_0987.
10) (S)-3-Methyl-2-oxopentanoic acid <=> L-Isoleucine. Reaction R02199. No gene is listed for this step.

## Pentose phosphate pathway, non-oxidative phase, fructose-6P => ribose-5P (module M00007, partly present)
1) D-Fructose 6-phosphate + D-Glyceraldehyde 3-phosphate <=> D-Erythrose 4-phosphate + D-Xylulose 5-phosphate (R01067, EC 2.2.1.1). Catalysed by transketolase: BTN50_1678.
2) D-Erythrose 4-phosphate + D-Fructose 6-phosphate <=> Sedoheptulose 7-phosphate + D-Glyceraldehyde 3-phosphate. Reaction R08575. No gene is listed for this step.
3) Sedoheptulose 7-phosphate + D-Glyceraldehyde 3-phosphate <=> D-Ribose 5-phosphate + D-Xylulose 5-phosphate (R01641, EC 2.2.1.1). Catalysed by transketolase: BTN50_1678.
4) D-Xylulose 5-phosphate <=> D-Ribulose 5-phosphate. D-Ribulose 5-phosphate <=> D-Xylulose 5-phosphate (R01529, EC 5.1.3.1). Catalysed by ribulose-phosphate 3-epimerase: BTN50_1072.
5) D-Ribulose 5-phosphate <=> D-Ribose 5-phosphate. D-Ribose 5-phosphate <=> D-Ribulose 5-phosphate (R01056, EC 5.3.1.6). Catalysed by ribose 5-phosphate isomerase A: BTN50_0253.

## Threonine biosynthesis, aspartate => homoserine => threonine (module M00018, partly present)
1) L-Aspartate => 4-Phospho-L-aspartate. Reaction R00480 (BTN50_1297), as in step 1 of module M00016.
2) 4-Phospho-L-aspartate => L-Aspartate 4-semialdehyde. Reaction R02291 (BTN50_0580), as in step 2 of module M00016.
3) L-Aspartate 4-semialdehyde => L-Homoserine. L-Homoserine + NAD+ <=> L-Aspartate 4-semialdehyde + NADH + H+ (R01773, EC 1.1.1.3). Catalysed by bifunctional aspartokinase / homoserine dehydrogenase 2: BTN50_1297. Alternatively: L-Homoserine + NADP+ <=> L-Aspartate 4-semialdehyde + NADPH + H+ (R01775, EC 1.1.1.3). Catalysed by bifunctional aspartokinase / homoserine dehydrogenase 2: BTN50_1297.
4) L-Homoserine => O-Phospho-L-homoserine. Reaction R01771. No gene is listed for this step.
5) O-Phospho-L-homoserine => L-Threonine. Reaction R01466. No gene is listed for this step.

## Formaldehyde assimilation, ribulose monophosphate pathway (module M00345, partly present)
1) D-Ribulose 5-phosphate + Formaldehyde <=> D-arabino-Hex-3-ulose 6-phosphate. Reaction R05338. No gene is listed for this step.
2) D-arabino-Hex-3-ulose 6-phosphate <=> D-Fructose 6-phosphate. Reaction R05339. No gene is listed for this step.
3) D-Fructose 6-phosphate <=> D-Fructose 1,6-bisphosphate. ATP + D-Fructose 6-phosphate <=> ADP + D-Fructose 1,6-bisphosphate (R00756, EC 2.7.1.11). Catalysed by 6-phosphofructokinase 1: BTN50_0009.
4) D-Fructose 1,6-bisphosphate <=> D-Glyceraldehyde 3-phosphate. D-Fructose 1,6-bisphosphate <=> Glycerone phosphate + D-Glyceraldehyde 3-phosphate (R01068, EC 4.1.2.13). Catalysed by fructose-bisphosphate aldolase, class II: BTN50_0755.

## Further reactions
* N-Acetyl-L-glutamate 5-semialdehyde => N-Acetylornithine. N-Acetylornithine + 2-Oxoglutarate <=> N-Acetyl-L-glutamate 5-semialdehyde + L-Glutamate (R02283, EC 2.6.1.11). Catalysed by acetylornithine/N-succinyldiaminopimelate aminotransferase: BTN50_0813.
* L-Methionine => S-Adenosyl-L-methionine. Orthophosphate + Diphosphate + S-Adenosyl-L-methionine <=> ATP + L-Methionine + H2O (R00177, EC 2.5.1.6). Catalysed by S-adenosylmethionine synthetase: BTN50_0465.
* S-Adenosyl-L-homocysteine => S-Ribosyl-L-homocysteine. S-Adenosyl-L-homocysteine + H2O <=> S-Ribosyl-L-homocysteine + Adenine (R00194, EC 3.2.2.9). Catalysed by adenosylhomocysteine nucleosidase: BTN50_1611.
* Phenylpyruvate => L-Phenylalanine. L-Phenylalanine + 2-Oxoglutarate <=> Phenylpyruvate + L-Glutamate (R00694, EC 2.6.1.57). Catalysed by aromatic-amino-acid transaminase: BTN50_1856.
* Prephenate => L-Arogenate. Oxaloacetate + L-Arogenate <=> L-Aspartate + Prephenate (R01731, EC 2.6.1.57). Catalysed by aromatic-amino-acid transaminase: BTN50_1856.
* D-Ribose 5-phosphate => 5-Phospho-alpha-D-ribose 1-diphosphate. ATP + D-Ribose 5-phosphate <=> AMP + 5-Phospho-alpha-D-ribose 1-diphosphate (R01049, EC 2.7.6.1). Catalysed by ribose-phosphate pyrophosphokinase: BTN50_2067.
* L-Aspartate 4-semialdehyde => L-2,4-Diaminobutanoate. L-Glutamate + L-Aspartate 4-semialdehyde <=> 2-Oxoglutarate + L-2,4-Diaminobutanoate (R06977, EC 2.6.1.76). Catalysed by diaminobutyrate-2-oxoglutarate transaminase: BTN50_1714.
* L-Glutamate => L-Glutamine. ATP + L-Glutamate + Ammonia <=> ADP + Orthophosphate + L-Glutamine (R00253, EC 6.3.1.2). Catalysed by glutamine synthetase: BTN50_0564, BTN50_0948.
* L-Glutamine => L-Glutamate. 2 L-Glutamate + NADP+ <=> L-Glutamine + 2-Oxoglutarate + NADPH + H+ (R00114, EC 1.4.1.13). Catalysed by glutamate synthase (NADPH) large chain: BTN50_1294; glutamate synthase (NADPH) small chain: BTN50_1293.
* Glycine <=> L-Serine. 5,10-Methylenetetrahydrofolate + Glycine + H2O <=> Tetrahydrofolate + L-Serine (R00945, EC 2.1.2.1). Catalysed by glycine hydroxymethyltransferase: BTN50_2018.

## Modules complete in this genome
* Serine biosynthesis, glycerate-3P => serine (M00020)
* Shikimate pathway, phosphoenolpyruvate + erythrose-4P => chorismate (M00022)
* Tyrosine biosynthesis, chorismate => HPP => tyrosine (M00025)
* Citrate cycle, first carbon oxidation, oxaloacetate => 2-oxoglutarate (M00010)
* Glycolysis, core module involving three-carbon compounds (M00002)
* PRPP biosynthesis, ribose-5P => PRPP (M00005)
